Riboflavin metabolism in Prevotella sp. CAG:279
Subsystem of 1262924.0 (lanl/friendlyNets), a genome-scale metabolic model of Prevotella sp. CAG:279. It holds 10 reactions and 6 genes.
The model file names no subsystems; reactions are grouped by the subsystem or pathway that their identifiers have in BiGG, VMH, KEGG or MetaCyc, so a group may be only a fragment of its pathway.

- D-Ribulose5-phosphate -> Formate + 3-4-dihydroxy-2-butanone4-phosphate + H+ in the cytosol. D-ribulose 5-phosphate formate-lyase (L-3,4-dihydroxybutan-2-one 4-phosphate-forming) (EC 4.1.99.12), encoded by CDE41732.1.
- 4--1-D-Ribitylamino-5-aminouracil + 3-4-dihydroxy-2-butanone4-phosphate -> 6-7-Dimethyl-8--1-D-ribityllumazine + 2 H2O + Phosphate + H+ in the cytosol. 5-amino-6-(D-ribitylamino)uracil butanedionetransferase (EC 2.5.1.78), encoded by CDE41385.1.
- H+ + 2 6-7-Dimethyl-8--1-D-ribityllumazine -> Riboflavin + 4--1-D-Ribitylamino-5-aminouracil in the cytosol. 6,7-Dimethyl-8-(1-D-ribityl)lumazine:6,7-dimethyl-8-(1-D-ribityl)lumazine 2,3-butanediyltransferase (EC 2.5.1.9), encoded by CDE41028.1.
- Riboflavin + ATP -> FMN + ADP + H+ in the cytosol. ATP:riboflavin 5'-phosphotransferase (EC 2.7.1.26), encoded by CDE41353.1.
- ATP + FMN -> PPi + FAD in the cytosol. ATP:FMN adenylyltransferase (EC 2.7.7.2), encoded by CDE41353.1.
- 3 H2O + GTP -> 2,5-Diamino-6-(5'-phosphoribosylamino)-4-pyrimidineone + PPi + Formate + 3 H+ in the cytosol. GTP 7,8-8,9-dihydrolase (diphosphate-forming) (EC 3.5.4.25), encoded by CDE40475.1 or CDE41732.1.
- H2O + H+ + 2,5-Diamino-6-(5'-phosphoribosylamino)-4-pyrimidineone -> 5-Amino-6--5-phosphoribosylaminouracil + NH3 in the cytosol. 2,5-Diamino-6-hydroxy-4-(5-phosphoribosylamino)-pyrimidine 2-aminohydrolase (EC 3.5.4.26), encoded by CDE41855.1.
- 5-Amino-6--5-phosphoribitylaminouracil + NADP <-> NADPH + H+ + 5-Amino-6--5-phosphoribosylaminouracil in the cytosol. 5-amino-6-(5-phosphoribitylamino)uracil:NADP+ 1'-oxidoreductase (EC 1.1.1.193), encoded by CDE41855.1.
- NADH + H+ + 2,5-Diamino-6-(5'-phosphoribosylamino)-4-pyrimidineone -> NAD + 2,5-diamino-6-ribitylamino-4(3H)-pyrimidinone 5'-phosphate in the cytosol. 2,5-diamino-6-(5-phospho-D-ribitylamino)pyrimidin-4(3H)-one:NAD+ 1'-oxidoreductase (EC 1.1.1.302), no gene assigned.
- 2,5-diamino-6-ribitylamino-4(3H)-pyrimidinone 5'-phosphate + H2O + H+ -> NH3 + 5-Amino-6--5-phosphoribitylaminouracil in the cytosol. 2,5-diamino-6-ribitylamino-4(3H)-pyrimidinone 5'-phosphate deaminase (EC 3.5.4.-), encoded by CDE41855.1.